Pyrimidine metabolism in Dialister micraerophilus UPII 345-E
Subsystem of 910314.3 (emmamglass/ProbioticsAndWomensHealth), a genome-scale metabolic model of Dialister micraerophilus UPII 345-E. It holds 36 reactions and 38 genes.
The model file names no subsystems; reactions are grouped by the subsystem or pathway that their identifiers have in BiGG, VMH, KEGG or MetaCyc, so a group may be only a fragment of its pathway.
The model names genes by KEGG entries, such as lsp:Bsph_1990. These are probably homologs, not this organism's own genes.

- dCMP + H2O → Deoxycytidine + Phosphate in the cytosol. 5'-Nucleotidase (Dcmp) (EC 3.1.3.-, 3.1.3.5), encoded by lsp:Bsph_1990 or dpn:BCB69_05180 or bpf:BpOF4_05935 or lys:LBYS11_07040 or bih:BIP78_1623.
- H2O + CMP → Cytidine + Phosphate in the cytosol. Cytidine-5'-Monophosphate Phosphohydrolase (EC 3.1.3.5, 3.1.3.91), encoded by lsp:Bsph_1990 or bpf:BpOF4_05935 or lys:LBYS11_07040 or bih:BIP78_1623.
- Orotidylic acid + H+ → CO2 + UMP in the cytosol. ODCase (EC 4.1.1.23), encoded by dho:Dia5BBH33_06920.
- UMP + ATP + H+ ⇌ UDP + ADP in the cytosol. Ump Kinase (EC 2.7.4.14, 2.7.4.22, 2.7.4.4), encoded by dho:Dia5BBH33_10630 or dho:Dia5BBH33_05770.
- H2O + UMP → Uridine + Phosphate in the cytosol. Rxnqt-4150 (EC 3.1.3.5), encoded by lsp:Bsph_1990 or bpf:BpOF4_05935 or lys:LBYS11_07040 or bih:BIP78_1623.
- 5-Methylcytosine + H2O + H+ ⇌ Thymine + NH3 in the cytosol. 5-Methylcytosine aminohydrolase (EC 3.5.4.1), encoded by nma:NMA1129 or loki:Lokiarch_40350.
- H2O + 2 ATP + L-Glutamine + H2CO3 → 2 ADP + Phosphate + L-Glutamate + 2 H+ + Carbamoylphosphate in the cytosol. CARBPSYN-RXN (EC 6.3.5.5), encoded by haxi:HAALTHF_04080n or dho:Dia5BBH33_11810 or dho:Dia5BBH33_11800.
- Carbamoylphosphate + L-Aspartate → N-Carbamoyl-L-aspartate + Phosphate + H+ in the cytosol. ASPCARBTRANS-RXN (EC 2.1.3.2), encoded by dho:Dia5BBH33_11830.
- H+ + N-Carbamoyl-L-aspartate ⇌ H2O + S-Dihydroorotate in the cytosol. Dihydroorotase (EC 3.5.2.3), encoded by dho:Dia5BBH33_11820.
- S-Dihydroorotate + NAD ⇌ Orotate + NADH + H+ in the cytosol. (S)-Dihydroorotate:Nad+ Oxidoreductase (EC 1.3.1.14, 1.3.3.2), encoded by abi:Aboo_0832 or dpn:BCB69_01890.
- PPi + H+ + Orotidylic acid ⇌ PRPP + Orotate in the cytosol. OPRT (EC 2.4.2.10), encoded by dpn:BCB69_02075.
- Uracil + PRPP → PPi + H+ + UMP in the cytosol. UMP diphosphorylase (EC 2.4.2.9), encoded by dho:Dia5BBH33_14440.
- H2O + CMP ⇌ Cytosine + alpha-D-Ribose 5-phosphate in the cytosol. Cytidine-5'-Monophosphate Phosphoribohydrolase (EC 3.2.2.10), encoded by kpd:CW740_05120.
- Cytosine + H2O + H+ → Uracil + NH3 in the cytosol. Cytosine aminohydrolase (EC 3.5.4.1), encoded by nma:NMA1129 or loki:Lokiarch_40350.
- Hydracrylic acid + NADP ⇌ 3-Oxopropanoate + NADPH + H+ in the cytosol. 3-Hydroxypropionate:Nadp+ Oxidoreductase (EC 1.1.1.-, 1.1.1.298), encoded by stj:SALIVA_0753.
- ATP + CMP + H+ ⇌ ADP + CDP in the cytosol. Cytidylate Kinase (EC 2.7.4.14, 2.7.4.25), encoded by dho:Dia5BBH33_05770.
- CDP + trdrd ⇌ dCDP + H2O + trdox in the cytosol. 2'-Deoxycytidine diphosphate:oxidized-thioredoxin 2'-oxidoreductase (EC 1.17.4.1), encoded by aur:HMPREF9243_0733 or amt:Amet_4520 or jpo:G7058_09485 or aun:AWM73_05975.
- ATP + H+ + dCMP ⇌ ADP + dCDP in the cytosol. Cytidylate Kinase (EC 2.7.4.14, 2.7.4.25), encoded by dho:Dia5BBH33_05770.
- ATP + dCDP ⇌ ADP + dCTP in the cytosol. Dcdp Phosphotransferase (EC 2.7.4.6), encoded by dho:Dia5BBH33_09630.
- dCTP + H2O + H+ ⇌ NH3 + dUTP in the cytosol. Dctp Deaminase (EC 3.5.4.13), encoded by dho:Dia5BBH33_11980.
- dUTP + H2O → PPi + 2 H+ + dUMP in the cytosol. Dutp Pyrophosphatase (EC 3.6.1.19, 3.6.1.23), encoded by dho:Dia5BBH33_07410 or dho:Dia5BBH33_12510.
- dUMP + H2O → Deoxyuridine + Phosphate in the cytosol. 5'-Nucleotidase (Dump) (EC 3.1.3.5), encoded by lsp:Bsph_1990 or dpn:BCB69_05180 or bpf:BpOF4_05935 or lys:LBYS11_07040 or bih:BIP78_1623.
- 5-10-Methylenetetrahydrofolate + dUMP → dTMP + Dihydrofolate in the cytosol. 5,10-Methylenetetrahydrofolate:dUMP C-methyltransferase (EC 2.1.1.45), encoded by dho:Dia5BBH33_00450.
- dTMP + H2O → Thymidine + Phosphate in the cytosol. 5'-nucleotidase (dTMP) (EC 3.1.3.35, 3.1.3.5), encoded by lsp:Bsph_1990 or dpn:BCB69_05180 or bpf:BpOF4_05935 or lys:LBYS11_07040 or bih:BIP78_1623.
- ATP + H+ + dTMP ⇌ dTDP + ADP in the cytosol. Thymidylate Kinase (EC 2.7.4.12, 2.7.4.13, 2.7.4.9), encoded by dpn:BCB69_02270.
- ATP + dTDP ⇌ TTP + ADP in the cytosol. Dtdp Phosphotransferase (EC 2.7.4.6), encoded by dho:Dia5BBH33_09630.
- ATP + H+ + dUMP ⇌ ADP + dUDP in the cytosol. ATP:dUMP phosphotransferase (EC 2.7.4.4, 2.7.4.9), encoded by dpn:BCB69_02270.
- trdrd + UDP ⇌ dUDP + trdox + H2O in the cytosol. 2'-Deoxyuridine 5'-diphosphate:oxidized-thioredoxin (EC 1.17.4.1), encoded by aur:HMPREF9243_0733 or amt:Amet_4520 or jpo:G7058_09485 or aun:AWM73_05975.
- ATP + dUDP ⇌ ADP + dUTP in the cytosol. Dudp Phosphotransferase (EC 2.7.4.6), encoded by dho:Dia5BBH33_09630.
- NADPH + H+ + trdox ⇌ NADP + trdrd in the cytosol. Thioredoxin Reductase (Nadph) (EC 1.6.4.5, 1.8.1.9), encoded by mboh:CO229_00295 or dho:Dia5BBH33_10910 or got:AXE85_05275 or bprs:CK3_07190 or mcht:MCHIJ_41150 or myn:MyAD_13165.
- ATP + CDP ⇌ ADP + CTP in the cytosol. ATP:CDP phosphotransferase (EC 2.7.4.6), encoded by dho:Dia5BBH33_09630.
- H2O + CTP + H+ ⇌ NH3 + UTP in the cytosol. CTP aminohydrolase (EC 3.5.4.13), encoded by dho:Dia5BBH33_11980.
- H2O + ATP + L-Glutamine + UTP → ADP + Phosphate + L-Glutamate + CTP + 2 H+ in the cytosol. CTP synthase (EC 6.3.4.2), encoded by dho:Dia5BBH33_19460.
- ATP + NH3 + UTP → ADP + Phosphate + CTP + 2 H+ in the cytosol. Utp:Ammonia Ligase (Adp-Forming) (EC 6.3.4.2), encoded by dho:Dia5BBH33_19460.
- ATP + UDP ⇌ ADP + UTP in the cytosol. ATP:UDP phosphotransferase (EC 2.7.4.6), encoded by dho:Dia5BBH33_09630.
- 2'-Deoxy-5-hydroxymethylcytidine-5'-diphosphate + ATP ⇌ 2'-Deoxy-5-hydroxymethylcytidine-5'-triphosphate + ADP in the cytosol. Atp:2'-Deoxy-5-Hydroxymethylcytidine-5'-Diphosphate Phosphotransferase (EC 2.7.4.6), encoded by dho:Dia5BBH33_09630.

Genes: dho:Dia5BBH33_10630, dho:Dia5BBH33_05770, aur:HMPREF9243_0733, amt:Amet_4520, jpo:G7058_09485, aun:AWM73_05975, lsp:Bsph_1990, dpn:BCB69_05180, bpf:BpOF4_05935, lys:LBYS11_07040, bih:BIP78_1623, abi:Aboo_0832, dpn:BCB69_01890, dho:Dia5BBH33_06920, mboh:CO229_00295, dho:Dia5BBH33_10910, got:AXE85_05275, bprs:CK3_07190, mcht:MCHIJ_41150, myn:MyAD_13165, dho:Dia5BBH33_07410, dho:Dia5BBH33_12510, nma:NMA1129, loki:Lokiarch_40350, dho:Dia5BBH33_11830, haxi:HAALTHF_04080n, dho:Dia5BBH33_11810, dho:Dia5BBH33_11800, dho:Dia5BBH33_00450, dpn:BCB69_02270, dpn:BCB69_02075, kpd:CW740_05120, dho:Dia5BBH33_19460, stj:SALIVA_0753, dho:Dia5BBH33_11980, dho:Dia5BBH33_14440, dho:Dia5BBH33_09630, dho:Dia5BBH33_11820